One subsystem of Published model AraGEM, a genome-scale metabolic model of Arabidopsis thaliana: 39 reactions and 72 genes.
The model file names no subsystems; reactions are grouped by the subsystem or pathway that their identifiers have in BiGG, VMH, KEGG or MetaCyc, so a group may be only a fragment of its pathway.

1. enolase, putative
   2-Phospho-D-glycerate_c <=> H2O_c + Phosphoenolpyruvate_c  (cytosol)
   Genes: ENO1 [AT1G74030] or LOS2 [AT2G36530]

2. aldehyde dehydrogenase, mitochondrial (ALDH3)
   Acetaldehyde + H2O_c + NAD+ <=> Acetate_c + H+_c + NADH  (cytosol)

3. L-lactate dehydrogenase, putative
   NAD+ + (S)-Lactate <=> H+_c + NADH + Pyruvate_c  (cytosol)
   Genes: AT4G17260

4. alcohol dehydrogenase, putative
   Ethanol + NAD+ <=> Acetaldehyde + H+_c + NADH  (cytosol)

5. glyceraldehyde 3-phosphate dehydrogenase, chloroplast, putative / NADP-dependent glyceraldehydephosphate dehydrogenase, putative
   NAD+ + Orthophosphate_c + (2R)-2-Hydroxy-3-(phosphonooxy)-propanal_c <=> 3-Phospho-D-glyceroyl phosphate + H+_c + NADH  (cytosol)
   Genes: GAPA-2 [AT1G12900] or GAPC2 [AT1G13440] or GAPCP-2 [AT1G16300] or GAPB [AT1G42970] or GAPCP-1 [AT1G79530] or GAPC1 [AT3G04120] or GAPA [AT3G26650]

6. phosphoglycerate kinase, putative
   3-Phospho-D-glycerate_c + ATP_c <=> 3-Phospho-D-glyceroyl phosphate + ADP_c  (cytosol)
   Genes: AT1G56190 or PGK [AT1G79550] or PGK1 [AT3G12780]

7. pyruvate kinase, putative
   ADP_c + Phosphoenolpyruvate_c => ATP_c + Pyruvate_c  (cytosol)
   Genes: PKp3 [AT1G32440] or AT3G04050 or AT3G25960 or AT3G49160 or AT3G52990 or AT3G55650 or AT3G55810 or AT4G26390 or AT5G08570 or PKP-BETA1 [AT5G52920] or AT5G56350 or AT5G63680

8. phosphoenolpyruvate carboxykinase [ATP], putative / PEP carboxykinase, putative / PEPCK, putative
   ATP_c + Oxaloacetate_c => ADP_c + CO2_c + Phosphoenolpyruvate_c  (cytosol)
   Genes: PCK1 [AT4G37870] or PCK2 [AT5G65690]

9. hexokinase, putative
   ATP_c + beta-D-Glucose => ADP_c + beta-D-Glucose 6-phosphate  (cytosol)
   Genes: HXK3 [AT1G47840] or HXK2 [AT2G19860] or HXK1 [AT4G29130] or HKL3 [AT4G37840]

10. glucose-6-phosphate isomerase, cytosolic (GPI) (phosphoglucose isomerase) (PGI) (phosphohexose isomerase) (PHI) (sp|P34795)
   alpha-D-Glucose 6-phosphate_c <=> beta-D-Glucose 6-phosphate  (cytosol)

11. glucose-6-phosphate isomerase, putative
   beta-D-Glucose 6-phosphate <=> beta-D-Fructose 6-phosphate  (cytosol)
   Genes: PGI1 [AT4G24620] or AT5G42740

12. glucose-6-phosphate isomerase, putative
   alpha-D-Glucose 6-phosphate_c <=> beta-D-Fructose 6-phosphate  (cytosol)
   Genes: PGI1 [AT4G24620] or AT5G42740

13. ATP:D-fructose-6-phosphate 1-phosphotransferase
   ATP_c + beta-D-Fructose 6-phosphate => ADP_c + beta-D-Fructose 1,6-bisphosphate  (cytosol)
   Genes: PFK5 [AT2G22480] or PFK3 [AT4G26270] or PFK1 [AT4G29220] or PFK6 [AT4G32840] or PFK7 [AT5G56630] or PFK4 [AT5G61580]

14. fructose-bisphosphate aldolase, putative
   beta-D-Fructose 1,6-bisphosphate <=> Glycerone phosphate_c + (2R)-2-Hydroxy-3-(phosphonooxy)-propanal_c  (cytosol)
   Genes: PDE345 [AT2G01140] or FBA1 [AT2G21330] or FBA6 [AT2G36460] or FBA8 [AT3G52930] or FBA7 [AT4G26520] or FBA5 [AT4G26530] or FBA2 [AT4G38970] or FBA4 [AT5G03690]

15. triosephosphate isomerase, chloroplast, putative
   (2R)-2-Hydroxy-3-(phosphonooxy)-propanal_c <=> Glycerone phosphate_c  (cytosol)
   Genes: TIM [AT2G21170] or TPI [AT3G55440]

16. fructose-1,6-bisphosphatase, putative / D-fructose-1,6-bisphosphate 1-phosphohydrolase, putative / FBPase, putative
   H2O_c + beta-D-Fructose 1,6-bisphosphate => Orthophosphate_c + beta-D-Fructose 6-phosphate  (cytosol)
   Genes: FBP [AT1G43670] or HCEF1 [AT3G54050]

17. hexokinase, putative
   ATP_c + alpha-D-Glucose_c => ADP_c + alpha-D-Glucose 6-phosphate_c  (cytosol)
   Genes: HXK3 [AT1G47840] or HXK2 [AT2G19860] or HXK1 [AT4G29130] or HKL3 [AT4G37840]

18. phosphoglucomutase, cytoplasmic, putative / glucose phosphomutase, putative
   D-Glucose 1-phosphate <=> alpha-D-Glucose 6-phosphate_c  (cytosol)

19. alpha-D-Glucose 6-phosphate phosphohydrolase
   H2O_c + alpha-D-Glucose 6-phosphate_c => Orthophosphate_c + alpha-D-Glucose_c  (cytosol)

20. aldose 1-epimerase family protein
   alpha-D-Glucose_c <=> beta-D-Glucose  (cytosol)
   Genes: AT3G17940 or AT3G47800 or AT5G15140

21. pyruvate dehydrogenase E1 component alpha subunit, chloroplast
   Pyruvate_c + Thiamin diphosphate_c => 2-(alpha-Hydroxyethyl)thiamine diphosphate + CO2_c  (cytosol)
   Genes: PDH-E1 ALPHA [AT1G01090] or IAR4 [AT1G24180] or PDH-E1 BETA [AT1G30120] or E1 ALPHA [AT1G59900] or AT2G34590 or CSR1 [AT3G48560] or AT4G33070 or AT5G01320 or PDC3 [AT5G01330] or MAB1 [AT5G50850] or PDC2 [AT5G54960]

22. pyruvate decarboxylase, putative
   2-(alpha-Hydroxyethyl)thiamine diphosphate => Acetaldehyde + Thiamin diphosphate_c  (cytosol)
   Genes: AT4G33070 or AT5G01320 or PDC3 [AT5G01330] or PDC2 [AT5G54960]

23. pyruvate dehydrogenase E1 component alpha subunit, chloroplast
   2-(alpha-Hydroxyethyl)thiamine diphosphate + Lipoamide => S-Acetyldihydrolipoamide + Thiamin diphosphate_c  (cytosol)
   Genes: PDH-E1 ALPHA [AT1G01090] or IAR4 [AT1G24180] or PDH-E1 BETA [AT1G30120] or E1 ALPHA [AT1G59900] or AT2G34590 or MAB1 [AT5G50850]

24. enolase, putative
   2-Phospho-D-glycerate_p <=> H2O_p + Phosphoenolpyruvate_p  (plastid)
   Genes: ENO1 [AT1G74030] or LOS2 [AT2G36530]

25. fructose-1,6-bisphosphatase, putative / D-fructose-1,6-bisphosphate 1-phosphohydrolase, putative / FBPase, putative
   H2O_p + beta-D-Fructose 1,6-bisphosphate => Orthophosphate_p + beta-D-Fructose 6-phosphate  (plastid)
   Genes: FBP [AT1G43670] or HCEF1 [AT3G54050]

26. glyceraldehyde 3-phosphate dehydrogenase A, chloroplast (GAPA) / NADP-dependent glyceraldehydephosphate dehydrogenase subunit A
   NAD+ + Orthophosphate_p + (2R)-2-Hydroxy-3-(phosphonooxy)-propanal_p <=> 3-Phospho-D-glyceroyl phosphate + H+_p + NADH  (plastid)
   Genes: GAPA-2 [AT1G12900] or GAPC2 [AT1G13440] or GAPCP-2 [AT1G16300] or GAPB [AT1G42970] or GAPCP-1 [AT1G79530] or GAPC1 [AT3G04120]

27. glyceraldehyde 3-phosphate dehydrogenase, chloroplast, putative / NADP-dependent glyceraldehydephosphate dehydrogenase, putative
   NADP+ + Orthophosphate_p + (2R)-2-Hydroxy-3-(phosphonooxy)-propanal_p <=> 3-Phospho-D-glyceroyl phosphate + H+_p + NADPH  (plastid)

28. phosphoglycerate kinase, putative
   3-Phospho-D-glycerate_p + ATP_p <=> 3-Phospho-D-glyceroyl phosphate + ADP_p  (plastid)
   Genes: AT1G56190 or PGK [AT1G79550] or PGK1 [AT3G12780]

29. pyruvate kinase, putative
   ADP_p + Phosphoenolpyruvate_p => ATP_p + Pyruvate_p  (plastid)
   Genes: PKp3 [AT1G32440] or AT3G04050 or AT3G25960 or AT3G49160 or AT3G52990 or AT3G55650 or AT3G55810 or AT4G26390 or AT5G08570 or PKP-BETA1 [AT5G52920] or AT5G56350 or AT5G63680

30. ATP:D-fructose-6-phosphate 1-phosphotransferase
   ATP_p + beta-D-Fructose 6-phosphate => ADP_p + beta-D-Fructose 1,6-bisphosphate  (plastid)
   Genes: PFK5 [AT2G22480] or PFK3 [AT4G26270] or PFK1 [AT4G29220] or PFK6 [AT4G32840] or PFK7 [AT5G56630] or PFK4 [AT5G61580]

31. fructose-bisphosphate aldolase, putative
   beta-D-Fructose 1,6-bisphosphate <=> Glycerone phosphate_p + (2R)-2-Hydroxy-3-(phosphonooxy)-propanal_p  (plastid)
   Genes: PDE345 [AT2G01140] or FBA1 [AT2G21330] or FBA6 [AT2G36460] or FBA8 [AT3G52930] or FBA7 [AT4G26520] or FBA5 [AT4G26530] or FBA2 [AT4G38970] or FBA4 [AT5G03690]

32. triosephosphate isomerase, chloroplast, putative
   (2R)-2-Hydroxy-3-(phosphonooxy)-propanal_p <=> Glycerone phosphate_p  (plastid)
   Genes: TIM [AT2G21170] or TPI [AT3G55440]

33. glucose-6-phosphate isomerase, putative
   alpha-D-Glucose 6-phosphate_p <=> beta-D-Fructose 6-phosphate  (plastid)
   Genes: PGI1 [AT4G24620] or AT5G42740

34. alpha-D-Glucose 6-phosphate phosphohydrolase
   H2O_p + alpha-D-Glucose 6-phosphate_p => Orthophosphate_p + alpha-D-Glucose_p  (plastid)

35. phosphoglucomutase, cytoplasmic, putative / glucose phosphomutase, putative
   D-Glucose 1-phosphate <=> alpha-D-Glucose 6-phosphate_p  (plastid)

36. glucose-6-phosphate isomerase, putative
   alpha-D-Glucose 6-phosphate_p <=> beta-D-Glucose 6-phosphate  (plastid)

37. 2,3-biphosphoglycerate-independent phosphoglycerate mutase, putative / phosphoglyceromutase, putative
   2-Phospho-D-glycerate_c <=> 3-Phospho-D-glycerate_c  (cytosol)
   Genes: iPGAM1 [AT1G09780] or iPGAM2 [AT3G08590] or AT3G50520

38. 2,3-biphosphoglycerate-independent phosphoglycerate mutase, putative / phosphoglyceromutase, putative
   2-Phospho-D-glycerate_p <=> 3-Phospho-D-glycerate_p  (plastid)
   Genes: iPGAM1 [AT1G09780] or iPGAM2 [AT3G08590] or AT3G50520

39. enzyme N6-(dihydrolipoyl)lysine:NAD+ oxidoreductase; dihydrolipoyl dehydrogenase
   NAD+ <=> Enzyme N6-(lipoyl)lysine + H+_m + NADH  (mitochondrion)
   Genes: mtLPD1 [AT1G48030] or LPD1 [AT3G16950] or mtLPD2 [AT3G17240] or AT4G16155

Genes: PDH-E1 ALPHA, IAR4, PDH-E1 BETA, E1 ALPHA, AT2G34590, CSR1, AT4G33070, AT5G01320, PDC3, MAB1, PDC2, PKp3, AT3G04050, AT3G25960, AT3G49160, AT3G52990, AT3G55650, AT3G55810, AT4G26390, AT5G08570, PKP-BETA1, AT5G56350, AT5G63680, PCK1, PCK2, ENO1, LOS2, AT4G17260, TIM, TPI, GAPA-2, GAPC2, GAPCP-2, GAPB, GAPCP-1, GAPC1, GAPA, PDE345, FBA1, FBA6, FBA8, FBA7, FBA5, FBA2, FBA4, AT1G56190, PGK, PGK1, iPGAM1, iPGAM2, AT3G50520, HXK3, HXK2, HXK1, HKL3, AT3G17940, AT3G47800, AT5G15140, PGI1, AT5G42740, FBP, HCEF1, PFK5, PFK3, PFK1, PFK6, PFK7, PFK4, mtLPD1, LPD1, mtLPD2, AT4G16155

Subsystem: Glycolysis / Gluconeogenesis